One subsystem of bin1 (pavan-kumar-s/community_modelling), a genome-scale metabolic model of an organism or community that the file does not name: 4 reactions and 2 genes.

1. S-Adenosyl-L-methionine:uroporphyrin-III C-methyltransferase, EC 2.1.1.107
   2 S-Adenosyl-L-methionine + UroporphyrinogenIII <=> H+ + 2 S-Adenosyl-homocysteine + Precorrin 2  (cytosol)
   Genes: NODE_2_177028_175664 or NODE_8_272527_271157
   KEGG R03194; MetaNetX MNXR105137

2. S-adenosyl-L-methionine:uroporphyrinogen-III C-methyltransferase, EC 2.1.1.107
   S-Adenosyl-L-methionine + UroporphyrinogenIII <=> H+ + S-Adenosyl-homocysteine + Precorrin 1  (cytosol)
   Genes: NODE_2_177028_175664 or NODE_8_272527_271157
   KEGG R07237; MetaNetX MNXR110922

3. S-adenosyl-L-methionine:precorrin-1 C-methyltransferase, EC 2.1.1.107
   S-Adenosyl-L-methionine + Precorrin 1 <=> S-Adenosyl-homocysteine + Precorrin 2  (cytosol)
   Genes: NODE_2_177028_175664 or NODE_8_272527_271157
   KEGG R07238; MetaNetX MNXR110923

4. S-Adenosyl-L-methionine:uroporphyrin-III C-methyltransferase, EC 1.3.1.76
   NAD + Precorrin 2 => 2 H+ + NADH + Sirohydrochlorin  (cytosol)
   Genes: NODE_2_177028_175664 or NODE_8_272527_271157
   KEGG R03947; MetaNetX MNXR104373

Subsystem: factor 430 biosynthesis